Model Exported from COBRA Toolbox (pwendering/COMMIT): Transport (part 2 of 2)
Organism: an organism or community that the file does not name
257 reactions and 159 genes.
The model file names no subsystems; reactions are grouped by the subsystem or pathway that their identifiers have in BiGG, VMH, KEGG or MetaCyc, so a group may be only a fragment of its pathway.

106. MNXR99638_e
   Succinate [cytosol] + Menaquinone 8 [cytosol] + 2 H+ [extracellular space] → 2 H+ [cytosol] + Menaquinol 8 [cytosol] + Fumarate [cytosol]
   Genes: Soil774|Soil774.peg.3166 and Soil774|Soil774.peg.3167 and Soil774|Soil774.peg.3168

107. MNXR99713_e
   H+ [extracellular space] + Fumarate [extracellular space] ⇌ H+ [cytosol] + Fumarate [cytosol]
   Genes: Soil774|Soil774.peg.2989 or Soil774|Soil774.peg.782

108. export_MNXM93
   Fumarate [cytosol] → Fumarate [extracellular space]

109. MNXR138189_e
   4 H+ [cytosol] + 0.5 O2 [cytosol] + 2 Ferrocytochrome C [cytosol] → H2O [cytosol] + 2 H+ [extracellular space] + 2 Ferricytochrome c C42H52FeN8O6S2 [cytosol]

110. MNXR96965_e
   2 H+ [cytosol] + Ubiquinol [cytosol] + 2 Ferricytochrome c C42H52FeN8O6S2 [cytosol] → Ubiquinone [cytosol] + 2 H+ [extracellular space] + 2 Ferrocytochrome c C42H53FeN8O6S2 [cytosol]
   Genes: Soil774|Soil774.peg.1916 and Soil774|Soil774.peg.1917 and Soil774|Soil774.peg.1918

111. MNXR102059_e
   2 H+ [cytosol] + Menaquinol 7 [cytosol] + Nitrate [cytosol] → Nitrite [cytosol] + Menaquinone 7 [cytosol] + H2O [cytosol] + 2 H+ [extracellular space]
   Genes: Soil774|Soil774.peg.1485

112. MNXR134811_c
   H2O [cytosol] + ATP [cytosol] + BIOT [extracellular space] → H+ [cytosol] + Biotin [cytosol] + ADP [cytosol] + Phosphate [cytosol]
   Genes: Soil774|Soil774.peg.2071

113. export_MNXM1020
   Dethiobiotin [cytosol] → MNXM1020 [extracellular space]

114. export_MNXM105
   beta D Glucose [cytosol] → MNXM105 [extracellular space]

115. export_MNXM10881
   Carbon monoxide [cytosol] → Carbon monoxide [extracellular space]

116. export_MNXM11
   Diphosphate [cytosol] → PPi [extracellular space]

117. export_MNXM1255
   (S)-Propane-1,2-diol [cytosol] → MNXM1255 [extracellular space]

118. export_MNXM12
   CoA [cytosol] → MNXM12 [extracellular space]

119. export_MNXM139
   Geranylgeranyl diphosphate [cytosol] → MNXM139 [extracellular space]

120. export_MNXM13
   CO2 [cytosol] → CO2 [extracellular space]

121. export_MNXM1434
   Melibiose [cytosol] → MNXM1434 [extracellular space]

122. export_MNXM146119
   Ammonium hydroxide [cytosol] → MNXM146119 [extracellular space]

123. export_MNXM15900
   Alpha-D-Ribose 5-phosphate [cytosol] → MNXM15900 [extracellular space]

124. export_MNXM15
   Ammonium [cytosol] → Ammonium [extracellular space]

125. export_MNXM1617
   1-Pyrroline-5-carboxylate [cytosol] → MNXM1617 [extracellular space]

126. export_MNXM1626
   2-C-methyl-D-erythritol 4-phosphate [cytosol] → MNXM1626 [extracellular space]

127. export_MNXM167
   Sucrose [cytosol] → Sucrose [extracellular space]

128. export_MNXM1705
   2 Hydroxyethyl ThPP [cytosol] → MNXM1705 [extracellular space]

129. export_MNXM1819
   D-glutamine [cytosol] → MNXM1819 [extracellular space]

130. export_MNXM182
   D-Mannose [cytosol] → D Mannose [extracellular space]

131. export_MNXM195
   H2 [cytosol] → MNXM195 [extracellular space]

132. export_MNXM1
   H+ [cytosol] → H+ [extracellular space]

133. export_MNXM21
   Acetyl-CoA [cytosol] → MNXM21 [extracellular space]

134. export_MNXM222
   Glycolate [cytosol] → MNXM222 [extracellular space]

135. export_MNXM2356
   citraconate [cytosol] → MNXM2356 [extracellular space]

136. export_MNXM244
   Malonate semialdehyde [cytosol] → MNXM244 [extracellular space]

137. export_MNXM249
   Protoheme [cytosol] → Protoheme [extracellular space]

138. export_MNXM256
   Thiamine diphosphate [cytosol] → MNXM256 [extracellular space]

139. export_MNXM27
   Sodium [cytosol] → Sodium [extracellular space]

140. export_MNXM2905
   a 1,4-α-D-glucan [cytosol] → MNXM2905 [extracellular space]

141. export_MNXM2
   H2O [cytosol] → H2O [extracellular space]

142. export_MNXM310
   Methylglyoxal [cytosol] → MNXM310 [extracellular space]

143. export_MNXM356
   Propionate [cytosol] → MNXM356 [extracellular space]

144. export_MNXM39
   Formate [cytosol] → Formate [extracellular space]

145. MNXR99478_e
   2 H+ [cytosol] + Ubiquinone-8 [cytosol] + Formate [extracellular space] → Ubiquinol-8 [cytosol] + H+ [extracellular space] + CO2 [extracellular space]
   Genes: Soil774|Soil774.peg.2584 or Soil774|Soil774.peg.2585 or (Soil774|Soil774.peg.2584 and Soil774|Soil774.peg.2585)

146. MNXR99479_e
   2 H+ [cytosol] + Ubiquinone-8 [cytosol] + Formate [extracellular space] → CO2 [cytosol] + Ubiquinol-8 [cytosol] + H+ [extracellular space]
   Genes: Soil774|Soil774.peg.2584 and Soil774|Soil774.peg.2585

147. export_MNXM4505
   Cd2 plus [cytosol] → Cd2 plus [extracellular space]

148. export_MNXM460
   Dihydroxyacetone [cytosol] → MNXM460 [extracellular space]

149. export_MNXM493
   3 Aminopropanal [cytosol] → MNXM493 [extracellular space]

150. export_MNXM742
   carbamate [cytosol] → MNXM742 [extracellular space]

151. export_MNXM7489
   L-sorbosone [cytosol] → MNXM7489 [extracellular space]

152. export_MNXM87584
   trans 4 Hydroxy L proline [cytosol] → MNXM87584 [extracellular space]

153. export_MNXM89588
   D-Glucose 1-phosphate [cytosol] → MNXM89588 [extracellular space]

154. export_MNXM99
   α-D-glucopyranose [cytosol] → MNXM99 [extracellular space]

155. export_MNXM9
   Phosphate [cytosol] → Phosphate [extracellular space]

156. MNXR95212_e
   Acetaldehyde [extracellular space] ⇌ Acetaldehyde [cytosol]
   Genes: none (spontaneous)

157. export_MNXM75
   Acetaldehyde [cytosol] → Acetaldehyde [extracellular space]

158. MNXR95429_e
   H+ [extracellular space] + Acetate [extracellular space] ⇌ H+ [cytosol] + Acetate [cytosol]
   Genes: Soil774|Soil774.peg.1478 or Soil774|Soil774.peg.1518

159. MNXR95430_e
   Acetate [extracellular space] + Sodium [extracellular space] ⇌ Acetate [cytosol] + Sodium [cytosol]
   Genes: Soil774|Soil774.peg.1478 or Soil774|Soil774.peg.1518

160. export_MNXM26
   Acetate [cytosol] → Acetate [extracellular space]

161. MNXR95424_e
   H2O [cytosol] + ATP [cytosol] + R Acetoin [extracellular space] → H+ [cytosol] + R Acetoin [cytosol] + ADP [cytosol] + Phosphate [cytosol]
   Genes: Soil774|Soil774.peg.2415 and Soil774|Soil774.peg.2416 and Soil774|Soil774.peg.3391

162. MNXR95425_e
   H2O [cytosol] + ATP [cytosol] + R Acetoin [cytosol] → H+ [cytosol] + ADP [cytosol] + Phosphate [cytosol] + R Acetoin [extracellular space]
   Genes: Soil774|Soil774.peg.2415 and Soil774|Soil774.peg.2416 and Soil774|Soil774.peg.3391

163. MNXR126447_e
   H2O [cytosol] + ATP [cytosol] + L-Arabinose [extracellular space] → H+ [cytosol] + L-Arabinose [cytosol] + ADP [cytosol] + Phosphate [cytosol]
   Genes: Soil774|Soil774.peg.2325

164. MNXR126355_e
   L-Arabinose [cytosol] + H+ [extracellular space] → H+ [cytosol] + L-Arabinose [extracellular space]
   Genes: Soil774|Soil774.peg.3159

165. MNXR95952_e
   H2O [cytosol] + ATP [cytosol] + L-Arginine [extracellular space] → H+ [cytosol] + ADP [cytosol] + L-Arginine [cytosol] + Phosphate [cytosol]
   Genes: Soil774|Soil774.peg.336 or (Soil774|Soil774.peg.257 and Soil774|Soil774.peg.546) or (Soil774|Soil774.peg.3572 and Soil774|Soil774.peg.743)

166. MNXR95946_e
   Ornithine [cytosol] + L-Arginine [extracellular space] ⇌ L-Arginine [cytosol] + Ornithine [extracellular space]

167. MNXR95954_e
   L-Arginine [cytosol] + H+ [extracellular space] → H+ [cytosol] + L-Arginine [extracellular space]
   Genes: Soil774|Soil774.peg.2417

168. MNXR95953_e
   H+ [extracellular space] + L-Arginine [extracellular space] → H+ [cytosol] + L-Arginine [cytosol]
   Genes: Soil774|Soil774.peg.654

169. MNXR102222_e
   H2O [cytosol] + ATP [cytosol] + Ornithine [extracellular space] → H+ [cytosol] + ADP [cytosol] + Ornithine [cytosol] + Phosphate [cytosol]
   Genes: Soil774|Soil774.peg.3571 or (Soil774|Soil774.peg.257 and Soil774|Soil774.peg.546)

170. export_MNXM89689
   Ornithine [cytosol] → Ornithine [extracellular space]

171. MNXR96066_e
   H+ [extracellular space] + L-Asparagine [extracellular space] ⇌ H+ [cytosol] + L-Asparagine [cytosol]

172. export_MNXM147
   L-Asparagine [cytosol] → L-Asparagine [extracellular space]

173. MNXR96074_e
   H+ [extracellular space] + Arsenate [extracellular space] ⇌ H+ [cytosol] + Arsenate [cytosol]
   Genes: Soil774|Soil774.peg.102

174. MNXR96075_e
   Arsenate [cytosol] + Sodium [extracellular space] → Sodium [cytosol] + Arsenate [extracellular space]
   Genes: Soil774|Soil774.peg.2320

175. MNXR96434_e
   H2O [cytosol] + ATP [cytosol] + Calcium [extracellular space] → H+ [cytosol] + Calcium [cytosol] + ADP [cytosol] + Phosphate [cytosol]
   Genes: Soil774|Soil774.peg.3564

176. MNXR96435_e
   Calcium [cytosol] + H2O [cytosol] + ATP [cytosol] → H+ [cytosol] + ADP [cytosol] + Phosphate [cytosol] + Calcium [extracellular space]
   Genes: Soil774|Soil774.peg.3564

177. MNXR96437_e
   Calcium [cytosol] + H+ [extracellular space] → H+ [cytosol] + Calcium [extracellular space]
   Genes: Soil774|Soil774.peg.981

178. MNXR96796_e
   H+ [cytosol] + 2 Chloride [extracellular space] ⇌ 2 Chloride [cytosol] + H+ [extracellular space]

179. export_MNXM43
   Chloride [cytosol] → Chloride [extracellular space]

180. MNXR96862_e
   H2O [cytosol] + ATP [cytosol] + Co2+ [extracellular space] → H+ [cytosol] + ADP [cytosol] + Phosphate [cytosol] + Co2+ [cytosol]
   Genes: Soil774|Soil774.peg.2072 or Soil774|Soil774.peg.2126

181. MNXR96820_e
   Co2+ [cytosol] + H+ [extracellular space] → H+ [cytosol] + Co2+ [extracellular space]
   Genes: Soil774|Soil774.peg.2671

182. MNXR96821_e
   Co2+ [cytosol] ⇌ Co2+ [extracellular space]
   Genes: Soil774|Soil774.peg.605

183. export_MNXM90960
   Co2+ [cytosol] → Co2+ [extracellular space]

184. MNXR96912_e
   H2O [cytosol] + ATP [cytosol] + Chromate [extracellular space] → H+ [cytosol] + Chromate [cytosol] + ADP [cytosol] + Phosphate [cytosol]
   Genes: Soil774|Soil774.peg.1742

185. MNXR96913_e
   Chromate [cytosol] + H+ [extracellular space] → H+ [cytosol] + Chromate [extracellular space]
   Genes: Soil774|Soil774.peg.2673

186. MNXR96952_e
   H2O [cytosol] + ATP [cytosol] + Cu2+ [extracellular space] → H+ [cytosol] + Cu2+ [cytosol] + ADP [cytosol] + Phosphate [cytosol]
   Genes: Soil774|Soil774.peg.2401

187. MNXR96950_e
   H2O [cytosol] + ATP [cytosol] + Cu2+ [cytosol] → H+ [cytosol] + ADP [cytosol] + Phosphate [cytosol] + Cu2+ [extracellular space]
   Genes: Soil774|Soil774.peg.1281 or Soil774|Soil774.peg.2399 or Soil774|Soil774.peg.2401

188. MNXR97025_e
   H2O [cytosol] + ATP [cytosol] + L-Cysteine [extracellular space] → H+ [cytosol] + L-Cysteine [cytosol] + ADP [cytosol] + Phosphate [cytosol]
   Genes: Soil774|Soil774.peg.2226 and Soil774|Soil774.peg.336

189. MNXR97029_e
   L-Cysteine [cytosol] → L-Cysteine [extracellular space]
   Genes: Soil774|Soil774.peg.1805

190. MNXR95934_e
   H2O [cytosol] + ATP [cytosol] + D Arabinose [extracellular space] → H+ [cytosol] + D Arabinose [cytosol] + ADP [cytosol] + Phosphate [cytosol]
   Genes: Soil774|Soil774.peg.1148

191. MNXR97149_e
   D Arabinose [cytosol] + H+ [extracellular space] → H+ [cytosol] + D Arabinose [extracellular space]
   Genes: Soil774|Soil774.peg.2767 or Soil774|Soil774.peg.3159

192. MNXR97838_e
   H+ [extracellular space] + D-Lactate [extracellular space] ⇌ H+ [cytosol] + D-Lactate [cytosol]

193. export_MNXM285
   D-Lactate [cytosol] → D-Lactate [extracellular space]

194. MNXR99504_e
   H2O [cytosol] + ATP [cytosol] + Fe2+ [extracellular space] → H+ [cytosol] + Fe2+ [cytosol] + ADP [cytosol] + Phosphate [cytosol]
   Genes: Soil774|Soil774.peg.2145 or Soil774|Soil774.peg.853 or (Soil774|Soil774.peg.1670 and Soil774|Soil774.peg.3219)

195. export_MNXM111
   Fe2+ [cytosol] → Fe2+ [extracellular space]

196. MNXR99525_e
   H2O [cytosol] + ATP [cytosol] + Fe3+ [extracellular space] → H+ [cytosol] + Fe3+ [cytosol] + ADP [cytosol] + Phosphate [cytosol]
   Genes: Soil774|Soil774.peg.853

197. export_MNXM196
   Fe3+ [cytosol] → Fe3+ [extracellular space]

198. MNXR99522_e
   Fe3+ [extracellular space] → Fe3+ [cytosol]
   Genes: Soil774|Soil774.peg.2107 and Soil774|Soil774.peg.2108

199. MNXR100023_e
   H2O [cytosol] + ATP [cytosol] + D-Galactose [extracellular space] → H+ [cytosol] + D-Galactose [cytosol] + ADP [cytosol] + Phosphate [cytosol]
   Genes: Soil774|Soil774.peg.1393 or (Soil774|Soil774.peg.1355 and Soil774|Soil774.peg.1356)

200. export_MNXM390
   D-Galactose [cytosol] → D-Galactose [extracellular space]

201. MNXR100236_e
   H2O [cytosol] + ATP [cytosol] + D-Glucose [extracellular space] → H+ [cytosol] + D-Glucose [cytosol] + ADP [cytosol] + Phosphate [cytosol]
   Genes: Soil774|Soil774.peg.1354 or (Soil774|Soil774.peg.1355 and Soil774|Soil774.peg.1356)

202. export_MNXM41
   D-Glucose [cytosol] → D-Glucose [extracellular space]

203. MNXR100177_e
   Ubiquinone-8 [cytosol] + H2O [extracellular space] + D-Glucose [extracellular space] → Ubiquinol-8 [cytosol] + H+ [extracellular space] + D-Gluconate [extracellular space]
   Genes: Soil774|Soil774.peg.2124 or Soil774|Soil774.peg.995

204. MNXR100209_e
   H+ [extracellular space] + D-Gluconate [extracellular space] ⇌ H+ [cytosol] + D-Gluconate [cytosol]
   Genes: Soil774|Soil774.peg.1405

205. export_MNXM341
   D-Gluconate [cytosol] → D-Gluconate [extracellular space]

206. MNXR100299_e
   H2O [cytosol] + ATP [cytosol] + L-Glutamate [extracellular space] → H+ [cytosol] + ADP [cytosol] + L-Glutamate [cytosol] + Phosphate [cytosol]
   Genes: Soil774|Soil774.peg.260 or (Soil774|Soil774.peg.742 and Soil774|Soil774.peg.743)

207. MNXR100300_e
   H+ [extracellular space] + L-Glutamate [extracellular space] ⇌ H+ [cytosol] + L-Glutamate [cytosol]
   Genes: Soil774|Soil774.peg.2989

208. export_MNXM89557
   L-Glutamate [cytosol] → L-Glutamate [extracellular space]

209. MNXR100285_e
   Sodium [extracellular space] + L-Glutamate [extracellular space] → Sodium [cytosol] + L-Glutamate [cytosol]
   Genes: Soil774|Soil774.peg.2989

210. MNXR100311_e
   D-Glyceraldehyde [extracellular space] ⇌ D-Glyceraldehyde [cytosol]
   Genes: Soil774|Soil774.peg.633

211. export_MNXM435
   D-Glyceraldehyde [cytosol] → D-Glyceraldehyde [extracellular space]

212. MNXR100494_e
   Hydrogen sulfide [extracellular space] ⇌ Hydrogen sulfide [cytosol]
   Genes: none (spontaneous)

213. export_MNXM89582
   Hydrogen sulfide [cytosol] → Hydrogen sulfide [extracellular space]

214. MNXR100840_e
   Myo-Inositol [extracellular space] + Sodium [extracellular space] → Myo-Inositol [cytosol] + Sodium [cytosol]
   Genes: Soil774|Soil774.peg.3106

215. export_MNXM127
   Myo-Inositol [cytosol] → Myo-Inositol [extracellular space]

216. MNXR100846_e
   H2O [cytosol] + ATP [cytosol] + Myo-Inositol [extracellular space] → H+ [cytosol] + Myo-Inositol [cytosol] + ADP [cytosol] + Phosphate [cytosol]
   Genes: Soil774|Soil774.peg.2226

217. MNXR101024_e
   H2O [cytosol] + ATP [cytosol] + Lactose [extracellular space] → H+ [cytosol] + Lactose [cytosol] + ADP [cytosol] + Phosphate [cytosol]
   Genes: Soil774|Soil774.peg.2325 or (Soil774|Soil774.peg.2324 and Soil774|Soil774.peg.2729)

218. MNXR101026_e
   Lactose [cytosol] + H+ [extracellular space] → H+ [cytosol] + Lactose [extracellular space]
   Genes: Soil774|Soil774.peg.3159

219. MNXR101265_e
   H2O [cytosol] + ATP [cytosol] + L-Lysine [extracellular space] → H+ [cytosol] + ADP [cytosol] + L-Lysine [cytosol] + Phosphate [cytosol]
   Genes: Soil774|Soil774.peg.257 and Soil774|Soil774.peg.546

220. MNXR101267_e
   L-Lysine [cytosol] + H+ [extracellular space] → H+ [cytosol] + L-Lysine [extracellular space]
   Genes: Soil774|Soil774.peg.2417 or Soil774|Soil774.peg.2630

221. MNXR101362_e
   H2O [cytosol] + ATP [cytosol] + Maltose [extracellular space] → H+ [cytosol] + Maltose [cytosol] + ADP [cytosol] + Phosphate [cytosol]
   Genes: Soil774|Soil774.peg.1354 or Soil774|Soil774.peg.1355 or Soil774|Soil774.peg.1356 or (Soil774|Soil774.peg.1354 and Soil774|Soil774.peg.1355) or (Soil774|Soil774.peg.1355 and Soil774|Soil774.peg.1356) or (Soil774|Soil774.peg.1355 and Soil774|Soil774.peg.2775) or (Soil774|Soil774.peg.2729 and Soil774|Soil774.peg.2730)

222. export_MNXM165
   Maltose [cytosol] → Maltose [extracellular space]

223. MNXR138570_e
   H2O [cytosol] + ATP [cytosol] + Maltotriose [extracellular space] → H+ [cytosol] + ADP [cytosol] + Phosphate [cytosol] + Maltotriose [cytosol]
   Genes: Soil774|Soil774.peg.1356 or (Soil774|Soil774.peg.1355 and Soil774|Soil774.peg.1356) or (Soil774|Soil774.peg.1355 and Soil774|Soil774.peg.2775)

224. export_MNXM61038
   Maltotriose [cytosol] → Maltotriose [extracellular space]

225. MNXR101360_e
   H2O [cytosol] + ATP [cytosol] + Maltotetraose [extracellular space] → H+ [cytosol] + Maltotetraose [cytosol] + ADP [cytosol] + Phosphate [cytosol]
   Genes: (Soil774|Soil774.peg.1355 and Soil774|Soil774.peg.1356) or (Soil774|Soil774.peg.1355 and Soil774|Soil774.peg.2775)

226. export_MNXM5663
   Maltotetraose [cytosol] → Maltotetraose [extracellular space]

227. MNXR138586_e
   H2O [cytosol] + ATP [cytosol] + Melibiose [extracellular space] → H+ [cytosol] + ADP [cytosol] + Melibiose [cytosol] + Phosphate [cytosol]
   Genes: Soil774|Soil774.peg.1355 and Soil774|Soil774.peg.1356

228. MNXR138588_e
   Melibiose [cytosol] + H+ [extracellular space] → H+ [cytosol] + Melibiose [extracellular space]
   Genes: Soil774|Soil774.peg.3159

229. MNXR138587_e
   H+ [extracellular space] + Melibiose [extracellular space] → H+ [cytosol] + Melibiose [cytosol]
   Genes: Soil774|Soil774.peg.1374

230. MNXR101505_e
   H2O [cytosol] + ATP [cytosol] + Magnesium [extracellular space] → H+ [cytosol] + Magnesium [cytosol] + ADP [cytosol] + Phosphate [cytosol]
   Genes: Soil774|Soil774.peg.3298 or Soil774|Soil774.peg.936

231. MNXR101507_e
   Magnesium [cytosol] ⇌ Magnesium [extracellular space]
   Genes: Soil774|Soil774.peg.605 or Soil774|Soil774.peg.923

232. export_MNXM653
   Magnesium [cytosol] → Magnesium [extracellular space]

233. MNXR101669_e
   Mn2+ [cytosol] + H+ [extracellular space] → H+ [cytosol] + Mn2+ [extracellular space]
   Genes: Soil774|Soil774.peg.2671

234. MNXR101680_e
   H2O [cytosol] + ATP [cytosol] + Mn2+ [extracellular space] → H+ [cytosol] + Mn2+ [cytosol] + ADP [cytosol] + Phosphate [cytosol]
   Genes: Soil774|Soil774.peg.1046 or Soil774|Soil774.peg.3417

235. export_MNXM2255
   Mn2+ [cytosol] → Mn2+ [extracellular space]

236. MNXR101681_e
   H+ [extracellular space] + Mn2+ [extracellular space] → H+ [cytosol] + Mn2+ [cytosol]
   Genes: Soil774|Soil774.peg.924

237. MNXR135901_e
   Nickel [cytosol] + H+ [extracellular space] → H+ [cytosol] + Nickel [extracellular space]
   Genes: Soil774|Soil774.peg.2671

238. MNXR134803_e
   H2O [cytosol] + ATP [cytosol] + Nickel [extracellular space] → H+ [cytosol] + Nickel [cytosol] + ADP [cytosol] + Phosphate [cytosol]
   Genes: Soil774|Soil774.peg.1670 or (Soil774|Soil774.peg.2455 and Soil774|Soil774.peg.2456 and Soil774|Soil774.peg.2458)

239. MNXR103210_e
   H2O [cytosol] + ATP [cytosol] + L-Proline [extracellular space] → H+ [cytosol] + L-Proline [cytosol] + ADP [cytosol] + Phosphate [cytosol]
   Genes: Soil774|Soil774.peg.1779 or Soil774|Soil774.peg.2072 or (Soil774|Soil774.peg.1645 and Soil774|Soil774.peg.1646 and Soil774|Soil774.peg.1647 and Soil774|Soil774.peg.1648)

240. MNXR103211_e
   H+ [extracellular space] + L-Proline [extracellular space] ⇌ H+ [cytosol] + L-Proline [cytosol]
   Genes: Soil774|Soil774.peg.29

241. export_MNXM114
   L-Proline [cytosol] → L-Proline [extracellular space]

242. MNXR104034_e
   H2O [cytosol] + ATP [cytosol] + D-Ribose [extracellular space] → H+ [cytosol] + D-Ribose [cytosol] + ADP [cytosol] + Phosphate [cytosol]
   Genes: Soil774|Soil774.peg.1354 or Soil774|Soil774.peg.1511 or (Soil774|Soil774.peg.1511 and Soil774|Soil774.peg.2736) or (Soil774|Soil774.peg.2733 and Soil774|Soil774.peg.902) or (Soil774|Soil774.peg.1511 and Soil774|Soil774.peg.2733 and Soil774|Soil774.peg.2736) or (Soil774|Soil774.peg.1562 and Soil774|Soil774.peg.1563 and Soil774|Soil774.peg.1564 and Soil774|Soil774.peg.1565)

243. MNXR104035_e
   H2O [cytosol] + D-Ribose [cytosol] + ATP [cytosol] → H+ [cytosol] + ADP [cytosol] + Phosphate [cytosol] + D-Ribose [extracellular space]
   Genes: Soil774|Soil774.peg.1511 and Soil774|Soil774.peg.2733 and Soil774|Soil774.peg.2736

244. export_MNXM242
   D-Ribose [cytosol] → D-Ribose [extracellular space]

245. MNXR104494_e
   H2O [cytosol] + ATP [cytosol] + Spermidine [extracellular space] → H+ [cytosol] + Spermidine [cytosol] + ADP [cytosol] + Phosphate [cytosol]
   Genes: Soil774|Soil774.peg.2775 or Soil774|Soil774.peg.3684 or Soil774|Soil774.peg.3685 or (Soil774|Soil774.peg.3682 and Soil774|Soil774.peg.3684) or (Soil774|Soil774.peg.1670 and Soil774|Soil774.peg.3682 and Soil774|Soil774.peg.3685)

246. MNXR104497_e
   Spermidine [cytosol] + H+ [extracellular space] → H+ [cytosol] + Spermidine [extracellular space]

247. MNXR138845_e
   Sulfur [extracellular space] ⇌ Sulfur [cytosol]
   Genes: none (spontaneous)

248. export_MNXM89
   Sulfur [cytosol] → Sulfur [extracellular space]

249. MNXR104622_e
   H+ [extracellular space] + Succinate [extracellular space] ⇌ H+ [cytosol] + Succinate [cytosol]
   Genes: Soil774|Soil774.peg.2989 or Soil774|Soil774.peg.782

250. export_MNXM25
   Succinate [cytosol] → Succinate [extracellular space]

251. MNXR104849_e
   H2O [cytosol] + ATP [cytosol] + L-Threonine [extracellular space] → H+ [cytosol] + L-Threonine [cytosol] + ADP [cytosol] + Phosphate [cytosol]
   Genes: (Soil774|Soil774.peg.744 and Soil774|Soil774.peg.745) or (Soil774|Soil774.peg.744 and Soil774|Soil774.peg.745 and Soil774|Soil774.peg.748)

252. MNXR104851_e
   L-Threonine [cytosol] + H+ [extracellular space] → H+ [cytosol] + L-Threonine [extracellular space]
   Genes: Soil774|Soil774.peg.2123

253. MNXR104850_e
   H+ [extracellular space] + L-Threonine [extracellular space] ⇌ H+ [cytosol] + L-Threonine [cytosol]
   Genes: Soil774|Soil774.peg.344

254. MNXR138881_e
   H2O [cytosol] + ATP [cytosol] + Trehalose [extracellular space] → H+ [cytosol] + ADP [cytosol] + Phosphate [cytosol] + Trehalose [cytosol]
   Genes: Soil774|Soil774.peg.1354 or Soil774|Soil774.peg.1356

255. export_MNXM87661
   Trehalose [cytosol] → Trehalose [extracellular space]

256. MNXR105148_e
   H+ [extracellular space] + Uracil [extracellular space] → H+ [cytosol] + Uracil [cytosol]
   Genes: Soil774|Soil774.peg.1325

257. export_MNXM158
   Uracil [cytosol] → Uracil [extracellular space]